filtered-Reactions.tbl (DriesClose/Validation-PaRMMoSaHN): glucose degradation (oxidative)
Organism: an organism or community that the file does not name
3 reactions and 2 genes.

1. ATP:2-dehydro-D-gluconate 6-phosphate (rxn01921_c0), EC 2.7.1.13
   ATP + 2-Dehydro-D-gluconate → ADP + 6-Phospho-2-dehydro-D-gluconate  (cytosol)
   Genes: KDHFCO_04515

2. 6-Phospho-2-dehydro-D-gluconate:NAD+ 2-oxidoreductase (rxn01474_c0), EC 1.1.1.43
   NADH + 6-Phospho-2-dehydro-D-gluconate → NAD + 6-Phospho-D-gluconate  (cytosol)
   Genes: KDHFCO_12975

3. 6-phospho-D-gluconate:NADP+ 2-oxidoreductase (rxn01475_c0), EC 1.1.1.43
   NADPH + 6-Phospho-2-dehydro-D-gluconate → NADP + 6-Phospho-D-gluconate  (cytosol)
   Genes: KDHFCO_12975